AGORA2 Bacillus cereus HuB2 9: Xenobiotics metabolism
Organism: Bacillus cereus HuB2 9
41 reactions and 49 genes.

reaction | equation | compartment | EC | gene rule | PMID
alcophosphamide:NAD+ oxidoreductase | Aldophosphamide + proton + Nicotinamide adenine dinucleotide - reduced ⇌ Alcophosphamide + Nicotinamide adenine dinucleotide | cytosol | - | IGI_RS14180 or WP_001215030.1 or IGI_RS16075 or WP_001158487.1 or WP_000643940.1 or IGI_RS05805 or WP_000645240.1 | -
benzene-1,4-dicarboxylate, NADH:oxygen oxidoreductase | 1,4-Benzenedicarboxylic acid + proton + Nicotinamide adenine dinucleotide - reduced + O2 → (3S,4R)-3,4-Dihydroxycyclohexa-1,5-diene-1,4-dicarboxylate + Nicotinamide adenine dinucleotide | cytosol | - | WP_000947322.1 | -
2-carboxybenzaldehyde dehydrogenase | Water + Nicotinamide adenine dinucleotide + o-Formylbenzoic acid ⇌ 2 proton + Nicotinamide adenine dinucleotide - reduced + Phthalate | cytosol | - | IGI_RS15320 or WP_000039420.1 or WP_000414844.1 or IGI_RS08675 | -
Cyclohexylamine:oxygen oxidoreductase (deaminating) | Cyclohexylamine + Water + O2 → Cyclohexanone + Hydrogen peroxide + Ammonium | cytosol | - | IGI_RS05500 or WP_001138523.1 | -
cyclohexane-1,2-dione acylhydrolase (decyclizing) | 6-Oxohexanoate + proton ⇌ Cyclohexan-1,2-dione + Water | cytosol | - | IGI_RS25720 or WP_000674026.1 | -
Acetyl-CoA:chloramphenicol O3-acetyltransferase | Acetyl-CoA + Chloramphenicol ⇌ Chloramphenicol 3-acetate + Coenzyme A | cytosol | - | IGI_RS04000 or WP_001167600.1 | -
cis-3-Chloro-2-propene-1-ol:NAD+ oxidoreductase | cis-3-Chloro-2-propene-1-ol + Nicotinamide adenine dinucleotide ⇌ cis-3-Chloroallyl aldehyde + proton + Nicotinamide adenine dinucleotide - reduced | cytosol | - | WP_000645240.1 or WP_000643940.1 or IGI_RS05805 or WP_001158487.1 or IGI_RS16075 or IGI_RS14180 or WP_001215030.1 | -
Cyromazine hydrolase | Cyclopropylmelamine + Water + proton ⇌ N-Cyclopropylammeline + Ammonium | cytosol | - | IGI_RS06020 | -
N-Cyclopropylammeline Hydrolase | N-Cyclopropylammeline + Water + proton ⇌ N-Cyclopropylammelide + Ammonium | cytosol | - | IGI_RS06020 | -
N-Cyclopropylammelide Hydrolase | N-Cyclopropylammelide + Water + proton ⇌ Cyanuric acid + Cyclopropylamine | cytosol | - | IGI_RS06020 | -
Cephalosporin-C acetylhdrolase | Cephalosporin C + Water ⇌ Acetate + Deacetylcephalosporin C + proton | cytosol | - | WP_000758853.1 | -
Malonyl-CoA:3,4-dichloroaniline N-malonyltransferase | 3,4-Dichloroaniline + Malonyl-CoA ⇌ N-(3,4-Dichlorophenyl)-malonamate + Coenzyme A | cytosol | - | IGI_RS10355 | -
Dichloromethane chloride-lyase (chloride-hydrolysing) | Dichloromethane + Water ⇌ 2 Hydrochloric Acid + formaldehyde | cytosol | - | IGI_RS21295 | -
formaldehyde:NAD+ oxidoreductase (mycothiol-formylating) | formaldehyde + Mycothiol + Nicotinamide adenine dinucleotide ⇌ proton + Nicotinamide adenine dinucleotide - reduced + S-Formylmycothiol | cytosol | - | WP_000414844.1 or WP_000039420.1 or IGI_RS15320 or IGI_RS08675 | -
5,6-dihydro-5-fluorouracil amidohydrolase | 5,6-Dihydro-5-fluorouracil + Water ⇌ alpha-Fluoro-beta-ureidopropionic acid + proton | cytosol | - | IGI_RS10590 or IGI_RS13850 or IGI_RS16215 | -
5-deoxy-5-fluorocytidine aminohydrolase | 5-Deoxy-5-fluorocytidine + Water + proton ⇌ 5-Deoxy-5-fluorouridine + Ammonium | cytosol | - | IGI_RS06740 | -
S-adenosyl-L-methionine:erythromycin-D 3-O-methyltransferase | S-Adenosyl-L-homocysteine + Erythromycin B + proton ⇌ S-Adenosyl-L-methionine + Erythromycin D | cytosol | - | IGI_RS21245 or WP_000428841.1 | -
S-adenosyl-L-methionine:erythromycin-C 3-O-methyltransferase | S-Adenosyl-L-homocysteine + Erythromycin A + proton ⇌ S-Adenosyl-L-methionine + Erythromycin C | cytosol | - | WP_000428841.1 or IGI_RS21245 | -
ATP:5-fluorodeoxyuridine 5-phosphotransferase | 5-Fluorodeoxyuridine + ATP ⇌ 5-Fluorodeoxyuridine monophosphate + ADP | cytosol | - | WP_000380522.1 | -
5-fluorouridine monophosphate:diphosphate phospho-alpha-D-ribosyl-transferase | 5-Fluorouracil + proton + 5-Phospho-alpha-D-ribose 1-diphosphate ⇌ 5-Fluorouridine monophosphate + Diphosphate | cytosol | - | WP_000879031.1 or IGI_RS25335 | -
ATP:guanidinoethyyl-methyl-phosphate phosphotransferase | ATP + Guanidinoethyl methyl phosphate ⇌ ADP + proton + N-Phosphoguanidinoethyl methyl phosphate | cytosol | - | IGI_RS07685 | -
2-hydroxybiphenyl-2-sulfinate sulfohydrolase | Water + 2-(2-Hydroxyphenyl)benzenesulfinate ⇌ 2-Hydroxybiphenyl + proton + Sulfite | cytosol | - | IGI_RS07580 or WP_000415210.1 or WP_001044715.1 | -
Trichloroethanol:NAD+ Oxidoreductase | Chloral Hydrate + proton + Nicotinamide adenine dinucleotide - reduced → Trichloroethanol + Water + Nicotinamide adenine dinucleotide | cytosol | 1.1.1.1 | WP_000645240.1 or WP_000643940.1 or IGI_RS05805 or WP_001158487.1 or IGI_RS16075 or WP_001215030.1 or IGI_RS14180 | -
4-Hydroxymethylsalicylaldehyde: NAD+ Oxidoreductase | 2-Hydroxy-4-hydroxymethyl-benzaldehyde + Water + Nicotinamide adenine dinucleotide ⇌ 4-Hydroxymethylsalicylate + 2 proton + Nicotinamide adenine dinucleotide - reduced | cytosol | - | IGI_RS08675 or IGI_RS15320 or WP_000039420.1 or WP_000414844.1 | -
1-Hydroxy-2-naphthaldehyde: NAD+ Oxidoreductase | 1-Hydroxy-2-naphthaldehyde + Water + Nicotinamide adenine dinucleotide ⇌ 1-Hydroxy-2-naphthoate + 2 proton + Nicotinamide adenine dinucleotide - reduced | cytosol | - | IGI_RS08675 or WP_000039420.1 or WP_000414844.1 or IGI_RS15320 | -
4-hydroxy-5-phenyltetrahydro-1,3-oxazin-2-one:NAD+ oxidoreductase | 4-Hydroxy-5-phenyltetrahydro-1,3-oxazin-2-one + Nicotinamide adenine dinucleotide ⇌ 5-Phenyl-1,3-oxazinane-2,4-dione + proton + Nicotinamide adenine dinucleotide - reduced | cytosol | - | IGI_RS14180 or WP_001215030.1 or IGI_RS16075 or WP_001158487.1 or WP_000643940.1 or IGI_RS05805 or WP_000645240.1 | -
Isopenicillin N epimerase?è | Isopenicillin N ⇌ Penicillin N | cytosol | - | WP_000868664.1 or WP_001025533.1 | -
ATP:5-methyldeoxycytidine-5-phosphate phosphotransferase | ATP + Deoxy-5-methylcytidylate ⇌ 5-Methyldeoxycytidine diphosphate + ADP | cytosol | - | WP_001248057.1 or WP_000042662.1 | -
3-Methylsalicylaldehyde: NAD+ Oxidoreductase | Water + 2-Hydroxy-3-methylbenzaldehyde + Nicotinamide adenine dinucleotide ⇌ 3-Methylsalicylate + 2 proton + Nicotinamide adenine dinucleotide - reduced | cytosol | - | IGI_RS08675 or WP_000414844.1 or WP_000039420.1 or IGI_RS15320 | -
6-mercaptopurin:oxygen oxidoreductase | Thiopurine + 2 Water + 2 O2 → 6-Thiourate + 2 Hydrogen peroxide | cytosol | - | WP_000941742.1 | -
1-Naphthaldehyde: NAD+ Oxidoreductase | 1-Naphthaldehyde + Water + Nicotinamide adenine dinucleotide ⇌ alpha-Naphthoic acid + 2 proton + Nicotinamide adenine dinucleotide - reduced | cytosol | - | WP_000414844.1 or WP_000039420.1 or IGI_RS15320 or IGI_RS08675 | -
2-Naphthaldehyde: NAD+ Oxidoreductase | 2-Naphthaldehyde + Water + Nicotinamide adenine dinucleotide ⇌ beta-Naphthoic acid + 2 proton + Nicotinamide adenine dinucleotide - reduced | cytosol | - | IGI_RS08675 or WP_000414844.1 or WP_000039420.1 or IGI_RS15320 | -
Penicillin hydrolase | Water + Penicillin ⇌ proton + Penicilloic acid | cytosol | - | IGI_RS10590 or IGI_RS13850 or IGI_RS16215 | -
Penicillin G Hydrolase | Water + Penicillin G → Benzylpenicilloic acid + proton | cytosol | - | IGI_RS16215 or IGI_RS13850 or IGI_RS10590 | -
Paraoxon Hydrolase | Water + Paraoxon ⇌ 4-nitrophenolate + Diethylphosphoric acid + proton | cytosol | - | IGI_RS20655 or WP_000687390.1 | -
Parathion Hydrolase | Water + Parathion ⇌ 4-nitrophenolate + Diethylthiophosphoric acid + proton | cytosol | - | WP_000687390.1 or IGI_RS20655 | -
2-phenyl-1,3-propanediol monocarbamate:NAD+ oxidoreductase | 2-Phenyl-1,3-propanediol monocarbamate + Nicotinamide adenine dinucleotide ⇌ 3-Carbamoyl-2-phenylpropionaldehyde + proton + Nicotinamide adenine dinucleotide - reduced | cytosol | - | WP_001215030.1 or IGI_RS14180 or IGI_RS16075 or WP_001158487.1 or WP_000643940.1 or IGI_RS05805 or WP_000645240.1 | -
ATP:streptomycin 6-phosphotransferase | ATP + Streptomycin ⇌ ADP + Streptomycin 6-phosphate | cytosol | - | IGI_RS00310 or IGI_RS00305 | -
trans-3-Chloro-2-propene-1-ol:NAD+ oxidoreductase | Nicotinamide adenine dinucleotide + trans-3-Chloro-2-propene-1-ol ⇌ proton + Nicotinamide adenine dinucleotide - reduced + trans-3-Chloroallyl aldehyde | cytosol | - | IGI_RS14180 or WP_001215030.1 or IGI_RS16075 or WP_001158487.1 or WP_000643940.1 or WP_000645240.1 or IGI_RS05805 | -
6-thioinosine 5-monophosphate:NAD+ oxidoreductase | 6-Thioinosine 5-monophosphate + Water + Nicotinamide adenine dinucleotide ⇌ 6-Thioxanthine 5-monophosphate + proton + Nicotinamide adenine dinucleotide - reduced | cytosol | - | WP_000264091.1 | -
ATP:viomycin O-phosphotransferase | ATP + Viomycin ⇌ ADP + proton + O-Phosphoviomycin | cytosol | - | IGI_RS06140 or WP_000977668.1 or WP_000715513.1 or WP_000085758.1 | -